One subsystem of 1496.5988.PATRIC.KEGGprot.bhi (csbl/cdifficile_diet_interactions), a genome-scale metabolic model of an organism or community that the file does not name: 9 reactions and 16 genes.
The model file names no subsystems; reactions are grouped by the subsystem or pathway that their identifiers have in BiGG, VMH, KEGG or MetaCyc, so a group may be only a fragment of its pathway.
The model names genes by KEGG entries, such as cdf:CD630_15990. These are probably homologs, not this organism's own genes.

reaction | equation | compartment | EC | gene rule | PMID
Hydroxymethylpyrimidine Kinase (Phosphorylating) | Toxopyrimidine + ATP <=> ADP + H+ + 4-Amino-5-phosphomethyl-2-methylpyrimidine | cytosol | 2.7.1.49 | cdf:CD630_15990 | -
Hydroxymethylpyrimidine Phosphokinase | 4-Amino-5-phosphomethyl-2-methylpyrimidine + ATP <=> ADP + 4-Amino-2-methyl-5-diphosphomethylpyrimidine | cytosol | 2.7.4.7 | cdf:CD630_15990 | -
Tmp-Ppase | 4-Methyl-5--2-phosphoethyl-thiazole + 4-Amino-2-methyl-5-diphosphomethylpyrimidine + H+ <=> Thiamine phosphate + PPi | cytosol | 2.5.1.3 | cdf:CD630_17060 or cdf:CD630_16010 or pbj:VN24_01925 | -
Rxnqt-4191.D | H2O + Thiamine phosphate => Thiamin + Phosphate + H+ | cytosol | 3.1.3.-, 3.1.3.100, 3.1.3.2 | ddh:Desde_2778 or cdf:CD630_25760 or pdc:CDIF630_03668 or psuu:Psuf_007680 or llm:llmg_1854 | -
Thiamine Pyrophosphokinase | ATP + Thiamin <=> AMP + TPP + H+ | cytosol | 2.7.6.2 | jpo:G7058_02120 or cdf:CD630_25740 | -
Thiamin Diphosphate Phosphohydrolase | TPP + H2O <=> Phosphate + H+ + Thiamine phosphate | cytosol | 3.6.1.15 | ddh:Desde_2778 or cdf:CD630_25760 or pdc:CDIF630_03668 or psuu:Psuf_007680 | -
Hydroxyethylthiazole Kinase | 4-Methyl-5--2-hydroxyethyl-thiazole + ATP <=> ADP + H+ + 4-Methyl-5--2-phosphoethyl-thiazole | cytosol | 2.7.1.50 | beo:BEH_07000 or cdf:CD630_16000 or bmet:BMMGA3_07545 | -
2-(2-carboxy-4-methylthiazol-5-yl)ethyl phosphate isomerase | (2R,5Z)-4-methyl-5-[2-(phosphonatooxy)ethylidene]-2,5-dihydro-1,3-thiazole-2-carboxylate => 2-(2-Carboxy-4-methylthiazol-5-yl)ethyl phosphate | cytosol | 5.3.99.10 | bthi:BTK_04255 | -
1-Deoxy-D-Xylulose-5-Phosphate Synthase | Pyruvate + H+ + Glyceraldehyde3-phosphate => CO2 + 1-deoxy-D-xylulose5-phosphate | cytosol | 2.2.1.7 | cdf:CD630_12070 | -

Subsystem: Thiamine metabolism